ecModel (SysBioChalmers/EnzymeConstrained_humanModels): Reactions with no subsystem (part 9 of 9)
Organism: Homo sapiens
3327 reactions and 2725 genes.

reaction | equation | compartment | EC | gene rule | PMID
prot_Q9HCU8_exchange | → prot_Q9HCU8 | extracellular | - | POLD4 | -
prot_Q9HD43_exchange | → prot_Q9HD43 | extracellular | - | PTPRH | -
prot_Q9NNW7_exchange | → prot_Q9NNW7 | extracellular | - | TXNRD2 | -
prot_Q9NP56_exchange | → prot_Q9NP56 | extracellular | - | PDE7B | -
prot_Q9NP59_exchange | → prot_Q9NP59 | extracellular | - | SLC40A1 | -
prot_Q9NP73_exchange | → prot_Q9NP73 | extracellular | - | ALG13 | -
prot_Q9NP77_exchange | → prot_Q9NP77 | extracellular | - | SSU72 | -
prot_Q9NP80_exchange | → prot_Q9NP80 | extracellular | - | PNPLA8 | -
prot_Q9NP81_exchange | → prot_Q9NP81 | extracellular | - | SARS2 | -
prot_Q9NP87_exchange | → prot_Q9NP87 | extracellular | - | POLM | -
prot_Q9NPB1_exchange | → prot_Q9NPB1 | extracellular | - | NT5M | -
HMR_4081No10: (No10) | 5.55556e-06 prot_Q9NPB1 + pmet_HMR_4081 → adenosine + Pi | extracellular | - | NT5M | -
HMR_4450No10: (No10) | 2.86074e-07 prot_Q9NPB1 + pmet_HMR_4450 → guanosine + Pi | extracellular | - | NT5M | -
HMR_4179No10: (No10) | 2.86074e-07 prot_Q9NPB1 + pmet_HMR_4179 → cytidine + Pi | extracellular | - | NT5M | -
prot_Q9NPB8_exchange | → prot_Q9NPB8 | extracellular | - | GPCPD1 | -
prot_Q9NPC4_exchange | → prot_Q9NPC4 | extracellular | - | A4GALT | -
prot_Q9NPF2_exchange | → prot_Q9NPF2 | extracellular | - | CHST11 | -
prot_Q9NPG8_exchange | → prot_Q9NPG8 | extracellular | - | ZDHHC4 | -
prot_Q9NPH0_exchange | → prot_Q9NPH0 | extracellular | - | ACP6 | -
HMR_9569No9: (No9) | 1.15741e-06 prot_Q9NPH0 + pmet_HMR_9569 → Pi + PNP | extracellular | - | ACP6 | -
prot_Q9NPH2_exchange | → prot_Q9NPH2 | extracellular | - | ISYNA1 | -
prot_Q9NPI5_exchange | → prot_Q9NPI5 | extracellular | - | NMRK2 | -
prot_Q9NPJ3_exchange | → prot_Q9NPJ3 | extracellular | - | ACOT13 | -
prot_Q9NPZ5_exchange | → prot_Q9NPZ5 | extracellular | - | B3GAT2 | -
prot_Q9NQ66_exchange | → prot_Q9NQ66 | extracellular | - | ENSG00000182621 | -
prot_Q9NQ88_exchange | → prot_Q9NQ88 | extracellular | - | TIGAR | -
prot_Q9NQI0_exchange | → prot_Q9NQI0 | extracellular | - | DDX4 | -
prot_Q9NQR1_exchange | → prot_Q9NQR1 | extracellular | - | KMT5A | -
prot_Q9NQR4_exchange | → prot_Q9NQR4 | extracellular | - | NIT2 | -
prot_Q9NQR9_exchange | → prot_Q9NQR9 | extracellular | - | G6PC2 | -
prot_Q9NQU5_exchange | → prot_Q9NQU5 | extracellular | - | ENSG00000137843 | -
prot_Q9NQX3_exchange | → prot_Q9NQX3 | extracellular | - | GPHN | -
prot_Q9NR19_exchange | → prot_Q9NR19 | extracellular | - | ACSS2 | -
prot_Q9NR20_exchange | → prot_Q9NR20 | extracellular | - | DYRK4 | -
prot_Q9NR30_exchange | → prot_Q9NR30 | extracellular | - | DDX21 | -
prot_Q9NR33_exchange | → prot_Q9NR33 | extracellular | - | POLE4 | -
prot_Q9NR34_exchange | → prot_Q9NR34 | extracellular | - | MAN1C1 | -
prot_Q9NR45_exchange | → prot_Q9NR45 | extracellular | - | NANS | -
prot_Q9NR48_exchange | → prot_Q9NR48 | extracellular | - | ASH1L | -
prot_Q9NR63_exchange | → prot_Q9NR63 | extracellular | - | CYP26B1 | -
prot_Q9NR71_exchange | → prot_Q9NR71 | extracellular | - | ASAH2 | -
prot_Q9NRA0_exchange | → prot_Q9NRA0 | extracellular | - | SPHK2 | -
prot_Q9NRB3_exchange | → prot_Q9NRB3 | extracellular | - | CHST12 | -
prot_Q9NRC8_exchange | → prot_Q9NRC8 | extracellular | - | SIRT7 | -
prot_Q9NRD8_exchange | → prot_Q9NRD8 | extracellular | - | DUOX2 | -
prot_Q9NRD9_exchange | → prot_Q9NRD9 | extracellular | - | DUOX1 | -
prot_Q9NRF8_exchange | → prot_Q9NRF8 | extracellular | - | CTPS2 | -
prot_Q9NRF9_exchange | → prot_Q9NRF9 | extracellular | - | POLE3 | -
prot_Q9NRH2_exchange | → prot_Q9NRH2 | extracellular | - | SNRK | -
prot_Q9NRM7_exchange | → prot_Q9NRM7 | extracellular | - | LATS2 | -
prot_Q9NRN7_exchange | → prot_Q9NRN7 | extracellular | - | AASDHPPT | -
prot_Q9NRP7_exchange | → prot_Q9NRP7 | extracellular | - | STK36 | -
prot_Q9NRR6_exchange | → prot_Q9NRR6 | extracellular | - | INPP5E | -
prot_Q9NRW4_exchange | → prot_Q9NRW4 | extracellular | - | DUSP22 | -
prot_Q9NRX3_exchange | → prot_Q9NRX3 | extracellular | - | COXFA4L2 | -
prot_Q9NRX4_exchange | → prot_Q9NRX4 | extracellular | - | PHPT1 | -
prot_Q9NRZ5_exchange | → prot_Q9NRZ5 | extracellular | - | AGPAT4 | -
prot_Q9NRZ7_exchange | → prot_Q9NRZ7 | extracellular | - | AGPAT3 | -
prot_Q9NS00_exchange | → prot_Q9NS00 | extracellular | - | C1GALT1 | -
prot_Q9NS84_exchange | → prot_Q9NS84 | extracellular | - | CHST7 | -
prot_Q9NSC7_exchange | → prot_Q9NSC7 | extracellular | - | ST6GALNAC1 | -
prot_Q9NSD9_exchange | → prot_Q9NSD9 | extracellular | - | FARSB | -
prot_Q9NSE4_exchange | → prot_Q9NSE4 | extracellular | - | IARS2 | -
prot_Q9NST1_exchange | → prot_Q9NST1 | extracellular | - | PNPLA3 | -
HMR_0003No3: (No3) | 3.10945e-08 prot_Q9NST1 + pmet_HMR_0003 → 1-acylglycerol-chylomicron pool + fatty acid-chylomicron pool | extracellular | - | PNPLA3 | -
prot_Q9NSY1_exchange | → prot_Q9NSY1 | extracellular | - | BMP2K | -
prot_Q9NTG7_exchange | → prot_Q9NTG7 | extracellular | - | SIRT3 | -
prot_Q9NTI2_exchange | → prot_Q9NTI2 | extracellular | - | ATP8A2 | -
prot_Q9NTJ4_exchange | → prot_Q9NTJ4 | extracellular | - | MAN2C1 | -
prot_Q9NTJ5_exchange | → prot_Q9NTJ5 | extracellular | - | SACM1L | -
prot_Q9NUB1_exchange | → prot_Q9NUB1 | extracellular | - | ACSS1 | -
prot_Q9NUD9_exchange | → prot_Q9NUD9 | extracellular | - | PIGV | -
prot_Q9NUE0_exchange | → prot_Q9NUE0 | extracellular | - | ZDHHC18 | -
prot_Q9NUI1_exchange | → prot_Q9NUI1 | extracellular | - | DECR2 | -
prot_Q9NUN7_exchange | → prot_Q9NUN7 | extracellular | - | ACER3 | -
prot_Q9NUQ2_exchange | → prot_Q9NUQ2 | extracellular | - | AGPAT5 | -
prot_Q9NUV7_exchange | → prot_Q9NUV7 | extracellular | - | SPTLC3 | -
prot_Q9NV23_exchange | → prot_Q9NV23 | extracellular | - | OLAH | -
prot_Q9NVE7_exchange | → prot_Q9NVE7 | extracellular | - | PANK4 | -
prot_Q9NVF9_exchange | → prot_Q9NVF9 | extracellular | - | ETNK2 | -
prot_Q9NVH6_exchange | → prot_Q9NVH6 | extracellular | - | TMLHE | -
prot_Q9NVP1_exchange | → prot_Q9NVP1 | extracellular | - | DDX18 | -
prot_Q9NVS9_exchange | → prot_Q9NVS9 | extracellular | - | PNPO | -
prot_Q9NWM0_exchange | → prot_Q9NWM0 | extracellular | - | SMOX | -
prot_Q9NWU1_exchange | → prot_Q9NWU1 | extracellular | - | OXSM | -
prot_Q9NWW6_exchange | → prot_Q9NWW6 | extracellular | - | NMRK1 | -
prot_Q9NWW9_exchange | → prot_Q9NWW9 | extracellular | - | PLAAT2 | -
prot_Q9NWZ3_exchange | → prot_Q9NWZ3 | extracellular | - | IRAK4 | -
prot_Q9NWZ5_exchange | → prot_Q9NWZ5 | extracellular | - | UCKL1 | -
prot_Q9NX14_exchange | → prot_Q9NX14 | extracellular | - | NDUFB11 | -
prot_Q9NX62_exchange | → prot_Q9NX62 | extracellular | - | BPNT2 | -
prot_Q9NXA8_exchange | → prot_Q9NXA8 | extracellular | - | SIRT5 | -
prot_Q9NXB9_exchange | → prot_Q9NXB9 | extracellular | - | ELOVL2 | -
prot_Q9NXE4_exchange | → prot_Q9NXE4 | extracellular | - | SMPD4 | -
prot_Q9NXF8_exchange | → prot_Q9NXF8 | extracellular | - | ZDHHC7 | -
prot_Q9NXL9_exchange | → prot_Q9NXL9 | extracellular | - | MCM9 | -
prot_Q9NXR7_exchange | → prot_Q9NXR7 | extracellular | - | BABAM2 | -
prot_Q9NXZ2_exchange | → prot_Q9NXZ2 | extracellular | - | DDX43 | -
prot_Q9NY28_exchange | → prot_Q9NY28 | extracellular | - | GALNT8 | -
prot_Q9NY57_exchange | → prot_Q9NY57 | extracellular | - | STK32B | -
prot_Q9NY59_exchange | → prot_Q9NY59 | extracellular | - | SMPD3 | -
prot_Q9NY93_exchange | → prot_Q9NY93 | extracellular | - | DDX56 | -
prot_Q9NY97_exchange | → prot_Q9NY97 | extracellular | - | B3GNT2 | -
prot_Q9NYA1_exchange | → prot_Q9NYA1 | extracellular | - | SPHK1 | -
prot_Q9NYG2_exchange | → prot_Q9NYG2 | extracellular | - | ZDHHC3 | -
prot_Q9NYL2_exchange | → prot_Q9NYL2 | extracellular | - | MAP3K20 | -
prot_Q9NYL5_exchange | → prot_Q9NYL5 | extracellular | - | CYP39A1 | -
prot_Q9NYP7_exchange | → prot_Q9NYP7 | extracellular | - | ELOVL5 | -
prot_Q9NYQ3_exchange | → prot_Q9NYQ3 | extracellular | - | HAO2 | -
prot_Q9NYU1_exchange | → prot_Q9NYU1 | extracellular | - | UGGT2 | -
prot_Q9NYU2_exchange | → prot_Q9NYU2 | extracellular | - | UGGT1 | -
prot_Q9NYV4_exchange | → prot_Q9NYV4 | extracellular | - | CDK12 | -
prot_Q9NYW8_exchange | → prot_Q9NYW8 | extracellular | - | RBAK | -
HMR_4081No8: (No8) | 5.55556e-06 prot_Q9NYW8 + pmet_HMR_4081 → adenosine + Pi | extracellular | - | RBAK | -
HMR_4450No8: (No8) | 2.86074e-07 prot_Q9NYW8 + pmet_HMR_4450 → guanosine + Pi | extracellular | - | RBAK | -
HMR_4179No8: (No8) | 2.86074e-07 prot_Q9NYW8 + pmet_HMR_4179 → cytidine + Pi | extracellular | - | RBAK | -
prot_Q9NYY3_exchange | → prot_Q9NYY3 | extracellular | - | PLK2 | -
prot_Q9NZ01_exchange | → prot_Q9NZ01 | extracellular | - | TECR | -
prot_Q9NZ20_exchange | → prot_Q9NZ20 | extracellular | - | PLA2G3 | -
prot_Q9NZ71_exchange | → prot_Q9NZ71 | extracellular | - | RTEL1 | -
prot_Q9NZB8_exchange | → prot_Q9NZB8 | extracellular | - | MOCS1 | -
prot_Q9NZC7_exchange | → prot_Q9NZC7 | extracellular | - | WWOX | -
prot_Q9NZC9_exchange | → prot_Q9NZC9 | extracellular | - | SMARCAL1 | -
prot_Q9NZJ5_exchange | → prot_Q9NZJ5 | extracellular | - | EIF2AK3 | -
prot_Q9NZJ6_exchange | → prot_Q9NZJ6 | extracellular | - | COQ3 | -
prot_Q9NZJ9_exchange | → prot_Q9NZJ9 | extracellular | - | NUDT4 | -
prot_Q9NZK5_exchange | → prot_Q9NZK5 | extracellular | - | ADA2 | -
HMR_4482No1: (No1) | 1.54321e-06 prot_Q9NZK5 + pmet_HMR_4482 → inosine + NH3 | extracellular | - | ADA2 | -
prot_Q9NZK7_exchange | → prot_Q9NZK7 | extracellular | - | PLA2G2E | -
PLA2_2eNo8: Phospholipase A2 (No8) | 1.32749e-08 prot_Q9NZK7 + pmet_PLA2_2e → H+ + 2-lysolecithin pool + R Total 2 Position | extracellular | - | PLA2G2E | -
prot_Q9NZL6_exchange | → prot_Q9NZL6 | extracellular | - | RGL1 | -
prot_Q9NZL9_exchange | → prot_Q9NZL9 | extracellular | - | MAT2B | -
prot_Q9P035_exchange | → prot_Q9P035 | extracellular | - | HACD3 | -
prot_Q9P0J0_exchange | → prot_Q9P0J0 | extracellular | - | NDUFA13 | -
prot_Q9P0J1_exchange | → prot_Q9P0J1 | extracellular | - | PDP1 | -
prot_Q9P0L0_exchange | → prot_Q9P0L0 | extracellular | - | VAPA | -
prot_Q9P0L2_exchange | → prot_Q9P0L2 | extracellular | - | MARK1 | -
prot_Q9P0Z9_exchange | → prot_Q9P0Z9 | extracellular | - | PIPOX | -
prot_Q9P109_exchange | → prot_Q9P109 | extracellular | - | GCNT4 | -
prot_Q9P1W9_exchange | → prot_Q9P1W9 | extracellular | - | PIM2 | -
prot_Q9P1Z3_exchange | → prot_Q9P1Z3 | extracellular | - | HCN3 | -
prot_Q9P212_exchange | → prot_Q9P212 | extracellular | - | PLCE1 | -
prot_Q9P241_exchange | → prot_Q9P241 | extracellular | - | ATP10D | -
prot_Q9P289_exchange | → prot_Q9P289 | extracellular | - | STK26 | -
prot_Q9P2D1_exchange | → prot_Q9P2D1 | extracellular | - | CHD7 | -
prot_Q9P2E5_exchange | → prot_Q9P2E5 | extracellular | - | CHPF2 | -
prot_Q9P2J5_exchange | → prot_Q9P2J5 | extracellular | - | LARS1 | -
prot_Q9P2J9_exchange | → prot_Q9P2J9 | extracellular | - | PDP2 | -
prot_Q9P2K8_exchange | → prot_Q9P2K8 | extracellular | - | EIF2AK4 | -
prot_Q9P2R7_exchange | → prot_Q9P2R7 | extracellular | - | SUCLA2 | -
prot_Q9P2T1_exchange | → prot_Q9P2T1 | extracellular | - | GMPR2 | -
prot_Q9P2W7_exchange | → prot_Q9P2W7 | extracellular | - | B3GAT1 | -
prot_Q9P2X0_exchange | → prot_Q9P2X0 | extracellular | - | DPM3 | -
prot_Q9UBC3_exchange | → prot_Q9UBC3 | extracellular | - | DNMT3B | -
prot_Q9UBD9_exchange | → prot_Q9UBD9 | extracellular | - | CLCF1 | -
prot_Q9UBE8_exchange | → prot_Q9UBE8 | extracellular | - | NLK | -
prot_Q9UBF8_exchange | → prot_Q9UBF8 | extracellular | - | PI4KB | -
prot_Q9UBK5_exchange | → prot_Q9UBK5 | extracellular | - | HCST | -
prot_Q9UBL6_exchange | → prot_Q9UBL6 | extracellular | - | CPNE7 | -
prot_Q9UBM1_exchange | → prot_Q9UBM1 | extracellular | - | PEMT | -
prot_Q9UBM7_exchange | → prot_Q9UBM7 | extracellular | - | DHCR7 | -
prot_Q9UBM8_exchange | → prot_Q9UBM8 | extracellular | - | MGAT4C | -
prot_Q9UBP0_exchange | → prot_Q9UBP0 | extracellular | - | SPAST | -
prot_Q9UBQ0_exchange | → prot_Q9UBQ0 | extracellular | - | VPS29 | -
prot_Q9UBQ6_exchange | → prot_Q9UBQ6 | extracellular | - | EXTL2 | -
prot_Q9UBQ7_exchange | → prot_Q9UBQ7 | extracellular | - | GRHPR | -
prot_Q9UBR1_exchange | → prot_Q9UBR1 | extracellular | - | UPB1 | -
prot_Q9UBR2_exchange | → prot_Q9UBR2 | extracellular | - | CTSZ | -
HMR_5263No4: (No4) | pmet_HMR_5263 [lysosome] + 4.56871e-05 prot_Q9UBR2 [extracellular] → 209 ADP [lysosome] + 26 alanine [lysosome] + 7 arginine [lysosome] + 19 asparagine [lysosome] + 24 aspartate [lysosome] + 3 cysteine [lysosome] + 32 glutamate [lysosome] + 18 glutamine [lysosome] + 24 glycine [lysosome] + 13 histidine [lysosome] + 20 isoleucine [lysosome] + 51 leucine [lysosome] + 34 lysine [lysosome] + 10 methionine [lysosome] + 27 phenylalanine [lysosome] + 209 Pi [lysosome] + 19 proline [lysosome] + 25 serine [lysosome] + 30 threonine [lysosome] + 3 tryptophan [lysosome] + 6 tyrosine [lysosome] + 27 valine [lysosome] | several | - | CTSZ | -
HMR_5274No4: (No4) | 4.56871e-05 prot_Q9UBR2 [extracellular] + pmet_HMR_5274 [lysosome] → 203 ADP [lysosome] + 30 alanine [lysosome] + 9 arginine [lysosome] + 21 asparagine [lysosome] + 25 aspartate [lysosome] + 12 cysteine [lysosome] + 25 glutamate [lysosome] + 17 glutamine [lysosome] + 31 glycine [lysosome] + 13 histidine [lysosome] + 18 isoleucine [lysosome] + 31 leucine [lysosome] + 35 lysine [lysosome] + 5 methionine [lysosome] + 8 phenylalanine [lysosome] + 203 Pi [lysosome] + 21 proline [lysosome] + 18 serine [lysosome] + 22 threonine [lysosome] + 8 tryptophan [lysosome] + 21 tyrosine [lysosome] + 36 valine [lysosome] | several | - | CTSZ | -
HMR_5282No4: (No4) | 4.56871e-05 prot_Q9UBR2 [extracellular] + pmet_HMR_5282 [lysosome] → 158 ADP [lysosome] + 39 alanine [lysosome] + 34 arginine [lysosome] + asparagine [lysosome] + 11 aspartate [lysosome] + 2 cysteine [lysosome] + 40 glutamate [lysosome] + 32 glutamine [lysosome] + 18 glycine [lysosome] + 2 histidine [lysosome] + 2 isoleucine [lysosome] + 41 leucine [lysosome] + 13 lysine [lysosome] + 8 methionine [lysosome] + 4 phenylalanine [lysosome] + 158 Pi [lysosome] + 8 proline [lysosome] + 14 serine [lysosome] + 12 threonine [lysosome] + 8 tryptophan [lysosome] + 4 tyrosine [lysosome] + 24 valine [lysosome] | several | - | CTSZ | -
HMR_5284No4: (No4) | 4.56871e-05 prot_Q9UBR2 [extracellular] + pmet_HMR_5284 [lysosome] → 133 ADP [lysosome] + 23 alanine [lysosome] + 17 arginine [lysosome] + 5 asparagine [lysosome] + 16 aspartate [lysosome] + 30 glutamate [lysosome] + 19 glutamine [lysosome] + 11 glycine [lysosome] + 6 histidine [lysosome] + 41 leucine [lysosome] + 22 lysine [lysosome] + 4 methionine [lysosome] + 8 phenylalanine [lysosome] + 133 Pi [lysosome] + 10 proline [lysosome] + 16 serine [lysosome] + 12 threonine [lysosome] + 5 tryptophan [lysosome] + 7 tyrosine [lysosome] + 15 valine [lysosome] | several | - | CTSZ | -
HMR_5286No4: (No4) | 4.56871e-05 prot_Q9UBR2 [extracellular] + pmet_HMR_5286 [lysosome] → 96 ADP [lysosome] + 10 alanine [lysosome] + 4 arginine [lysosome] + 3 asparagine [lysosome] + 9 aspartate [lysosome] + 8 cysteine [lysosome] + 11 glutamate [lysosome] + 4 glutamine [lysosome] + 13 glycine [lysosome] + 3 histidine [lysosome] + 12 isoleucine [lysosome] + 28 leucine [lysosome] + 11 lysine [lysosome] + 4 methionine [lysosome] + 5 phenylalanine [lysosome] + 96 Pi [lysosome] + 19 proline [lysosome] + 20 serine [lysosome] + 10 threonine [lysosome] + 3 tryptophan [lysosome] + 4 tyrosine [lysosome] + 12 valine [lysosome] | several | - | CTSZ | -
HMR_5287No4: (No4) | 4.56871e-05 prot_Q9UBR2 [extracellular] + pmet_HMR_5287 [lysosome] → 162 ADP [lysosome] + 38 alanine [lysosome] + 23 arginine [lysosome] + 5 asparagine [lysosome] + 14 aspartate [lysosome] + 6 cysteine [lysosome] + 15 glutamate [lysosome] + 7 glutamine [lysosome] + 28 glycine [lysosome] + 10 histidine [lysosome] + 6 isoleucine [lysosome] + 37 leucine [lysosome] + 14 lysine [lysosome] + 14 methionine [lysosome] + 10 phenylalanine [lysosome] + 162 Pi [lysosome] + 26 proline [lysosome] + 25 serine [lysosome] + 10 threonine [lysosome] + 3 tryptophan [lysosome] + 14 tyrosine [lysosome] + 20 valine [lysosome] | several | - | CTSZ | -
prot_Q9UBS0_exchange | → prot_Q9UBS0 | extracellular | - | RPS6KB2 | -
prot_Q9UBT6_exchange | → prot_Q9UBT6 | extracellular | - | POLK | -
prot_Q9UBV7_exchange | → prot_Q9UBV7 | extracellular | - | B4GALT7 | -
prot_Q9UBX1_exchange | → prot_Q9UBX1 | extracellular | - | CTSF | -
HMR_5263No16: (No16) | pmet_HMR_5263 [lysosome] + 9.57854e-05 prot_Q9UBX1 [extracellular] → 209 ADP [lysosome] + 26 alanine [lysosome] + 7 arginine [lysosome] + 19 asparagine [lysosome] + 24 aspartate [lysosome] + 3 cysteine [lysosome] + 32 glutamate [lysosome] + 18 glutamine [lysosome] + 24 glycine [lysosome] + 13 histidine [lysosome] + 20 isoleucine [lysosome] + 51 leucine [lysosome] + 34 lysine [lysosome] + 10 methionine [lysosome] + 27 phenylalanine [lysosome] + 209 Pi [lysosome] + 19 proline [lysosome] + 25 serine [lysosome] + 30 threonine [lysosome] + 3 tryptophan [lysosome] + 6 tyrosine [lysosome] + 27 valine [lysosome] | several | - | CTSF | -
HMR_5274No16: (No16) | 9.57854e-05 prot_Q9UBX1 [extracellular] + pmet_HMR_5274 [lysosome] → 203 ADP [lysosome] + 30 alanine [lysosome] + 9 arginine [lysosome] + 21 asparagine [lysosome] + 25 aspartate [lysosome] + 12 cysteine [lysosome] + 25 glutamate [lysosome] + 17 glutamine [lysosome] + 31 glycine [lysosome] + 13 histidine [lysosome] + 18 isoleucine [lysosome] + 31 leucine [lysosome] + 35 lysine [lysosome] + 5 methionine [lysosome] + 8 phenylalanine [lysosome] + 203 Pi [lysosome] + 21 proline [lysosome] + 18 serine [lysosome] + 22 threonine [lysosome] + 8 tryptophan [lysosome] + 21 tyrosine [lysosome] + 36 valine [lysosome] | several | - | CTSF | -
HMR_5282No16: (No16) | 9.57854e-05 prot_Q9UBX1 [extracellular] + pmet_HMR_5282 [lysosome] → 158 ADP [lysosome] + 39 alanine [lysosome] + 34 arginine [lysosome] + asparagine [lysosome] + 11 aspartate [lysosome] + 2 cysteine [lysosome] + 40 glutamate [lysosome] + 32 glutamine [lysosome] + 18 glycine [lysosome] + 2 histidine [lysosome] + 2 isoleucine [lysosome] + 41 leucine [lysosome] + 13 lysine [lysosome] + 8 methionine [lysosome] + 4 phenylalanine [lysosome] + 158 Pi [lysosome] + 8 proline [lysosome] + 14 serine [lysosome] + 12 threonine [lysosome] + 8 tryptophan [lysosome] + 4 tyrosine [lysosome] + 24 valine [lysosome] | several | - | CTSF | -
HMR_5284No16: (No16) | 9.57854e-05 prot_Q9UBX1 [extracellular] + pmet_HMR_5284 [lysosome] → 133 ADP [lysosome] + 23 alanine [lysosome] + 17 arginine [lysosome] + 5 asparagine [lysosome] + 16 aspartate [lysosome] + 30 glutamate [lysosome] + 19 glutamine [lysosome] + 11 glycine [lysosome] + 6 histidine [lysosome] + 41 leucine [lysosome] + 22 lysine [lysosome] + 4 methionine [lysosome] + 8 phenylalanine [lysosome] + 133 Pi [lysosome] + 10 proline [lysosome] + 16 serine [lysosome] + 12 threonine [lysosome] + 5 tryptophan [lysosome] + 7 tyrosine [lysosome] + 15 valine [lysosome] | several | - | CTSF | -
HMR_5286No16: (No16) | 9.57854e-05 prot_Q9UBX1 [extracellular] + pmet_HMR_5286 [lysosome] → 96 ADP [lysosome] + 10 alanine [lysosome] + 4 arginine [lysosome] + 3 asparagine [lysosome] + 9 aspartate [lysosome] + 8 cysteine [lysosome] + 11 glutamate [lysosome] + 4 glutamine [lysosome] + 13 glycine [lysosome] + 3 histidine [lysosome] + 12 isoleucine [lysosome] + 28 leucine [lysosome] + 11 lysine [lysosome] + 4 methionine [lysosome] + 5 phenylalanine [lysosome] + 96 Pi [lysosome] + 19 proline [lysosome] + 20 serine [lysosome] + 10 threonine [lysosome] + 3 tryptophan [lysosome] + 4 tyrosine [lysosome] + 12 valine [lysosome] | several | - | CTSF | -
HMR_5287No16: (No16) | 9.57854e-05 prot_Q9UBX1 [extracellular] + pmet_HMR_5287 [lysosome] → 162 ADP [lysosome] + 38 alanine [lysosome] + 23 arginine [lysosome] + 5 asparagine [lysosome] + 14 aspartate [lysosome] + 6 cysteine [lysosome] + 15 glutamate [lysosome] + 7 glutamine [lysosome] + 28 glycine [lysosome] + 10 histidine [lysosome] + 6 isoleucine [lysosome] + 37 leucine [lysosome] + 14 lysine [lysosome] + 14 methionine [lysosome] + 10 phenylalanine [lysosome] + 162 Pi [lysosome] + 26 proline [lysosome] + 25 serine [lysosome] + 10 threonine [lysosome] + 3 tryptophan [lysosome] + 14 tyrosine [lysosome] + 20 valine [lysosome] | several | - | CTSF | -
prot_Q9UBX8_exchange | → prot_Q9UBX8 | extracellular | - | B4GALT6 | -
prot_Q9UD71_exchange | → prot_Q9UD71 | extracellular | - | PPP1R1B | -
prot_Q9UDR5_exchange | → prot_Q9UDR5 | extracellular | - | AASS | -
prot_Q9UDW1_exchange | → prot_Q9UDW1 | extracellular | - | UQCR10 | -
prot_Q9UEE5_exchange | → prot_Q9UEE5 | extracellular | - | STK17A | -
prot_Q9UEF7_exchange | → prot_Q9UEF7 | extracellular | - | KL | -
prot_Q9UEW8_exchange | → prot_Q9UEW8 | extracellular | - | STK39 | -
prot_Q9UF12_exchange | → prot_Q9UF12 | extracellular | - | PRODH2 | -
prot_Q9UF33_exchange | → prot_Q9UF33 | extracellular | - | EPHA6 | -
prot_Q9UG56_exchange | → prot_Q9UG56 | extracellular | - | PISD | -
prot_Q9UGB7_exchange | → prot_Q9UGB7 | extracellular | - | MIOX | -
prot_Q9UGJ0_exchange | → prot_Q9UGJ0 | extracellular | - | PRKAG2 | -
prot_Q9UGM6_exchange | → prot_Q9UGM6 | extracellular | - | WARS2 | -
prot_Q9UGP5_exchange | → prot_Q9UGP5 | extracellular | - | POLL | -
prot_Q9UHD2_exchange | → prot_Q9UHD2 | extracellular | - | TBK1 | -
prot_Q9UHE5_exchange | → prot_Q9UHE5 | extracellular | - | NAT8 | -
prot_Q9UHG3_exchange | → prot_Q9UHG3 | extracellular | - | PCYOX1 | -
prot_Q9UHH9_exchange | → prot_Q9UHH9 | extracellular | - | IP6K2 | -
prot_Q9UHI6_exchange | → prot_Q9UHI6 | extracellular | - | DDX20 | -
prot_Q9UHK6_exchange | → prot_Q9UHK6 | extracellular | - | AMACR | -
HMR_1066No24: (No24) | 4.56121e-06 prot_Q9UHK6 [extracellular] + pmet_HMR_1066 [cytosol] → 7,8-epoxy-(4Z,10Z)-hexadecadienoic acid [cytosol] + acetyl-CoA [cytosol] + AMP [cytosol] + H+ [cytosol] + H2O2 [cytosol] + NADH [cytosol] + PPi [cytosol] | several | - | AMACR | -
HMR_1069No24: (No24) | 4.56121e-06 prot_Q9UHK6 [extracellular] + pmet_HMR_1069 [cytosol] → 10,11-epoxy-(4Z,7Z)-hexadecadienoic acid [cytosol] + acetyl-CoA [cytosol] + AMP [cytosol] + H+ [cytosol] + H2O2 [cytosol] + NADH [cytosol] + PPi [cytosol] | several | - | AMACR | -
prot_Q9UHN1_exchange | → prot_Q9UHN1 | extracellular | - | POLG2 | -
prot_Q9UHQ9_exchange | → prot_Q9UHQ9 | extracellular | - | CYB5R1 | -
prot_Q9UHV8_exchange | → prot_Q9UHV8 | extracellular | - | LGALS13 | -
prot_Q9UHY7_exchange | → prot_Q9UHY7 | extracellular | - | ENOPH1 | -
prot_Q9UI09_exchange | → prot_Q9UI09 | extracellular | - | NDUFA12 | -
prot_Q9UI12_exchange | → prot_Q9UI12 | extracellular | - | ATP6V1H | -
prot_Q9UI17_exchange | → prot_Q9UI17 | extracellular | - | DMGDH | -
prot_Q9UI32_exchange | → prot_Q9UI32 | extracellular | - | GLS2 | -
prot_Q9UIJ5_exchange | → prot_Q9UIJ5 | extracellular | - | ZDHHC2 | -
prot_Q9UIJ7_exchange | → prot_Q9UIJ7 | extracellular | - | AK3 | -
prot_Q9UIK4_exchange | → prot_Q9UIK4 | extracellular | - | DAPK2 | -
prot_Q9UIY3_exchange | → prot_Q9UIY3 | extracellular | - | RWDD2A | -
prot_Q9UJ14_exchange | → prot_Q9UJ14 | extracellular | - | GGT7 | -
HMR_4176No4: (No4) | 2.41546e-07 prot_Q9UJ14 + pmet_HMR_4176 → cys-gly + glutamate | extracellular | - | GGT7 | -
HMR_1084No3: (No3) | 2.41546e-07 prot_Q9UJ14 + pmet_HMR_1084 → 5-L-gamma-glutamyl + LTD4 | extracellular | - | GGT7 | -
HMR_9571No4: (No4) | 2.41546e-07 prot_Q9UJ14 + pmet_HMR_9571 → glutamate + L-3-cyanoalanine | extracellular | - | GGT7 | -
HMR_9572No4: (No4) | 2.41546e-07 prot_Q9UJ14 + pmet_HMR_9572 → CO2 + gamma-glutamyl-3-aminopropiononitrile + H2O | extracellular | - | GGT7 | -
prot_Q9UJ37_exchange | → prot_Q9UJ37 | extracellular | - | ST6GALNAC2 | -
prot_Q9UJ70_exchange | → prot_Q9UJ70 | extracellular | - | NAGK | -
prot_Q9UJ83_exchange | → prot_Q9UJ83 | extracellular | - | HACL1 | -
prot_Q9UJA2_exchange | → prot_Q9UJA2 | extracellular | - | CRLS1 | -
prot_Q9UJA3_exchange | → prot_Q9UJA3 | extracellular | - | MCM8 | -
prot_Q9UJM8_exchange | → prot_Q9UJM8 | extracellular | - | HAO1 | -
prot_Q9UJV9_exchange | → prot_Q9UJV9 | extracellular | - | DDX41 | -
prot_Q9UJW3_exchange | → prot_Q9UJW3 | extracellular | - | DNMT3L | -
prot_Q9UK32_exchange | → prot_Q9UK32 | extracellular | - | RPS6KA6 | -
prot_Q9UKE5_exchange | → prot_Q9UKE5 | extracellular | - | TNIK | -
prot_Q9UKG9_exchange | → prot_Q9UKG9 | extracellular | - | CROT | -
prot_Q9UKI8_exchange | → prot_Q9UKI8 | extracellular | - | TLK1 | -
prot_Q9UKK9_exchange | → prot_Q9UKK9 | extracellular | - | NUDT5 | -
prot_Q9UKM7_exchange | → prot_Q9UKM7 | extracellular | - | MAN1B1 | -
prot_Q9UKU0_exchange | → prot_Q9UKU0 | extracellular | - | ACSL6 | -
prot_Q9UKU7_exchange | → prot_Q9UKU7 | extracellular | - | ACAD8 | -
prot_Q9UKX7_exchange | → prot_Q9UKX7 | extracellular | - | NUP50 | -
prot_Q9UL01_exchange | → prot_Q9UL01 | extracellular | - | DSE | -
prot_Q9UL12_exchange | → prot_Q9UL12 | extracellular | - | SARDH | -
prot_Q9UL54_exchange | → prot_Q9UL54 | extracellular | - | TAOK2 | -
prot_Q9ULC5_exchange | → prot_Q9ULC5 | extracellular | - | ACSL5 | -
prot_Q9ULC6_exchange | → prot_Q9ULC6 | extracellular | - | PADI1 | -
prot_Q9ULC8_exchange | → prot_Q9ULC8 | extracellular | - | ZDHHC8 | -
prot_Q9ULD0_exchange | → prot_Q9ULD0 | extracellular | - | OGDHL | -
prot_Q9ULG1_exchange | → prot_Q9ULG1 | extracellular | - | INO80 | -
prot_Q9ULL4_exchange | → prot_Q9ULL4 | extracellular | - | PLXNB3 | -
prot_Q9ULV0_exchange | → prot_Q9ULV0 | extracellular | - | MYO5B | -
prot_Q9ULW8_exchange | → prot_Q9ULW8 | extracellular | - | PADI3 | -
prot_Q9ULX7_exchange | → prot_Q9ULX7 | extracellular | - | CA14 | -
HMR_5407No4: (No4) | pmet_HMR_5407 + 6.61376e-11 prot_Q9ULX7 → carbonate | extracellular | - | CA14 | -
HMR_5407_REVNo4: (reversible) (No4) | 6.61376e-11 prot_Q9ULX7 + pmet_HMR_5407_REV → CO2 + H2O | extracellular | - | CA14 | -
prot_Q9UM07_exchange | → prot_Q9UM07 | extracellular | - | PADI4 | -
prot_Q9UM21_exchange | → prot_Q9UM21 | extracellular | - | MGAT4A | -
prot_Q9UM73_exchange | → prot_Q9UM73 | extracellular | - | ALK | -
prot_Q9UMR5_exchange | → prot_Q9UMR5 | extracellular | - | PPT2 | -
prot_Q9UN42_exchange | → prot_Q9UN42 | extracellular | - | ATP1B4 | -
prot_Q9UN76_exchange | → prot_Q9UN76 | extracellular | - | SLC6A14 | -
prot_Q9UNA3_exchange | → prot_Q9UNA3 | extracellular | - | A4GNT | -
prot_Q9UNA4_exchange | → prot_Q9UNA4 | extracellular | - | POLI | -
prot_Q9UNH5_exchange | → prot_Q9UNH5 | extracellular | - | CDC14A | -
prot_Q9UNI6_exchange | → prot_Q9UNI6 | extracellular | - | DUSP12 | -
prot_Q9UNK4_exchange | → prot_Q9UNK4 | extracellular | - | PLA2G2D | -
PLA2_2eNo2: Phospholipase A2 (No2) | 1.32749e-08 prot_Q9UNK4 + pmet_PLA2_2e → H+ + 2-lysolecithin pool + R Total 2 Position | extracellular | - | PLA2G2D | -
prot_Q9UNP4_exchange | → prot_Q9UNP4 | extracellular | - | ST3GAL5 | -
prot_Q9UNQ0_exchange | → prot_Q9UNQ0 | extracellular | - | ABCG2 | -
prot_Q9UNU6_exchange | → prot_Q9UNU6 | extracellular | - | CYP8B1 | -
prot_Q9UNW1_exchange | → prot_Q9UNW1 | extracellular | - | MINPP1 | -
prot_Q9UP65_exchange | → prot_Q9UP65 | extracellular | - | PLA2G4C | -
prot_Q9UPE1_exchange | → prot_Q9UPE1 | extracellular | - | SRPK3 | -
prot_Q9UPQ8_exchange | → prot_Q9UPQ8 | extracellular | - | DOLK | -
prot_Q9UPQ9_exchange | → prot_Q9UPQ9 | extracellular | - | TNRC6B | -
prot_Q9UPR0_exchange | → prot_Q9UPR0 | extracellular | - | PLCL2 | -
prot_Q9UPS6_exchange | → prot_Q9UPS6 | extracellular | - | SETD1B | -
prot_Q9UPZ9_exchange | → prot_Q9UPZ9 | extracellular | - | CILK1 | -
prot_Q9UQ07_exchange | → prot_Q9UQ07 | extracellular | - | MOK | -
prot_Q9UQ10_exchange | → prot_Q9UQ10 | extracellular | - | DHDH | -
prot_Q9UQ16_exchange | → prot_Q9UQ16 | extracellular | - | DNM3 | -
HMR_4136No19: (No19) | pmet_HMR_4136 + 0.00015873 prot_Q9UQ16 → GDP + Pi | extracellular | - | DNM3 | -
prot_Q9UQ49_exchange | → prot_Q9UQ49 | extracellular | - | NEU3 | -
prot_Q9UQ53_exchange | → prot_Q9UQ53 | extracellular | - | MGAT4B | -
prot_Q9UQ88_exchange | → prot_Q9UQ88 | extracellular | - | CDK11A | -
prot_Q9UQB9_exchange | → prot_Q9UQB9 | extracellular | - | AURKC | -
prot_Q9UQK1_exchange | → prot_Q9UQK1 | extracellular | - | PPP1R3C | -
prot_Q9UQM7_exchange | → prot_Q9UQM7 | extracellular | - | CAMK2A | -
prot_Q9Y216_exchange | → prot_Q9Y216 | extracellular | - | MTMR7 | -
prot_Q9Y217_exchange | → prot_Q9Y217 | extracellular | - | MTMR6 | -
prot_Q9Y223_exchange | → prot_Q9Y223 | extracellular | - | GNE | -
prot_Q9Y227_exchange | → prot_Q9Y227 | extracellular | - | ENTPD4 | -
HMR_4134No7: (No7) | 1.16713e-06 prot_Q9Y227 + pmet_HMR_4134 → GMP + Pi | extracellular | - | ENTPD4 | -
HMR_4060No7: (No7) | 1.16713e-06 prot_Q9Y227 + pmet_HMR_4060 → Pi + UMP | extracellular | - | ENTPD4 | -
HMR_4136No17: (No17) | 1.16713e-06 prot_Q9Y227 + pmet_HMR_4136 → GDP + Pi | extracellular | - | ENTPD4 | -
HMR_4342No7: (No7) | 1.16713e-06 prot_Q9Y227 + pmet_HMR_4342 → IMP + Pi | extracellular | - | ENTPD4 | -
HMR_8474No7: (No7) | 1.16713e-06 prot_Q9Y227 + pmet_HMR_8474 → AMP + 2 Pi | extracellular | - | ENTPD4 | -
prot_Q9Y230_exchange | → prot_Q9Y230 | extracellular | - | RUVBL2 | -
prot_Q9Y231_exchange | → prot_Q9Y231 | extracellular | - | FUT9 | -
prot_Q9Y233_exchange | → prot_Q9Y233 | extracellular | - | ENSG00000112541 | -
prot_Q9Y234_exchange | → prot_Q9Y234 | extracellular | - | LIPT1 | -
prot_Q9Y243_exchange | → prot_Q9Y243 | extracellular | - | AKT3 | -
prot_Q9Y251_exchange | → prot_Q9Y251 | extracellular | - | HPSE | -
prot_Q9Y253_exchange | → prot_Q9Y253 | extracellular | - | POLH | -
prot_Q9Y259_exchange | → prot_Q9Y259 | extracellular | - | CHKB | -
prot_Q9Y274_exchange | → prot_Q9Y274 | extracellular | - | ST3GAL6 | -
prot_Q9Y278_exchange | → prot_Q9Y278 | extracellular | - | HS3ST2 | -
prot_Q9Y285_exchange | → prot_Q9Y285 | extracellular | - | FARSA | -
prot_Q9Y2A9_exchange | → prot_Q9Y2A9 | extracellular | - | B3GNT3 | -
prot_Q9Y2B2_exchange | → prot_Q9Y2B2 | extracellular | - | PIGL | -
prot_Q9Y2C2_exchange | → prot_Q9Y2C2 | extracellular | - | UST | -
prot_Q9Y2C3_exchange | → prot_Q9Y2C3 | extracellular | - | B3GALT5 | -
prot_Q9Y2D0_exchange | → prot_Q9Y2D0 | extracellular | - | CA5B | -
HMR_5407No11: (No11) | 6.61376e-11 prot_Q9Y2D0 + pmet_HMR_5407 → carbonate | extracellular | - | CA5B | -
HMR_5407_REVNo11: (reversible) (No11) | 6.61376e-11 prot_Q9Y2D0 + pmet_HMR_5407_REV → CO2 + H2O | extracellular | - | CA5B | -
prot_Q9Y2E5_exchange | → prot_Q9Y2E5 | extracellular | - | MAN2B2 | -
prot_Q9Y2G3_exchange | → prot_Q9Y2G3 | extracellular | - | ATP11B | -
prot_Q9Y2H1_exchange | → prot_Q9Y2H1 | extracellular | - | STK38L | -
prot_Q9Y2H2_exchange | → prot_Q9Y2H2 | extracellular | - | INPP5F | -
prot_Q9Y2H9_exchange | → prot_Q9Y2H9 | extracellular | - | MAST1 | -
prot_Q9Y2I7_exchange | → prot_Q9Y2I7 | extracellular | - | PIKFYVE | -
prot_Q9Y2J8_exchange | → prot_Q9Y2J8 | extracellular | - | PADI2 | -
prot_Q9Y2K2_exchange | → prot_Q9Y2K2 | extracellular | - | SIK3 | -
prot_Q9Y2P4_exchange | → prot_Q9Y2P4 | extracellular | - | SLC27A6 | -
prot_Q9Y2P5_exchange | → prot_Q9Y2P5 | extracellular | - | SLC27A5 | -
prot_Q9Y2Q0_exchange | → prot_Q9Y2Q0 | extracellular | - | ATP8A1 | -
prot_Q9Y2Q3_exchange | → prot_Q9Y2Q3 | extracellular | - | GSTK1 | -
prot_Q9Y2R2_exchange | → prot_Q9Y2R2 | extracellular | - | PTPN22 | -
prot_Q9Y2T4_exchange | → prot_Q9Y2T4 | extracellular | - | PPP2R2C | -
prot_Q9Y2U5_exchange | → prot_Q9Y2U5 | extracellular | - | MAP3K2 | -
prot_Q9Y2Z4_exchange | → prot_Q9Y2Z4 | extracellular | - | YARS2 | -
prot_Q9Y2Z9_exchange | → prot_Q9Y2Z9 | extracellular | - | COQ6 | -
prot_Q9Y303_exchange | → prot_Q9Y303 | extracellular | - | AMDHD2 | -
prot_Q9Y305_exchange | → prot_Q9Y305 | extracellular | - | ACOT9 | -
prot_Q9Y315_exchange | → prot_Q9Y315 | extracellular | - | DERA | -
prot_Q9Y371_exchange | → prot_Q9Y371 | extracellular | - | SH3GLB1 | -
prot_Q9Y397_exchange | → prot_Q9Y397 | extracellular | - | ZDHHC9 | -
prot_Q9Y3D8_exchange | → prot_Q9Y3D8 | extracellular | - | AK6 | -
prot_Q9Y3L3_exchange | → prot_Q9Y3L3 | extracellular | - | SH3BP1 | -
prot_Q9Y3R4_exchange | → prot_Q9Y3R4 | extracellular | - | NEU2 | -
prot_Q9Y3S1_exchange | → prot_Q9Y3S1 | extracellular | - | WNK2 | -
prot_Q9Y463_exchange | → prot_Q9Y463 | extracellular | - | DYRK1B | -
prot_Q9Y487_exchange | → prot_Q9Y487 | extracellular | - | ATP6V0A2 | -
prot_Q9Y4B4_exchange | → prot_Q9Y4B4 | extracellular | - | RAD54L2 | -
prot_Q9Y4C5_exchange | → prot_Q9Y4C5 | extracellular | - | CHST2 | -
prot_Q9Y4D2_exchange | → prot_Q9Y4D2 | extracellular | - | DAGLA | -
HMR_0003No6: (No6) | pmet_HMR_0003 + 4.2735e-08 prot_Q9Y4D2 → 1-acylglycerol-chylomicron pool + fatty acid-chylomicron pool | extracellular | - | DAGLA | -
prot_Q9Y4K0_exchange | → prot_Q9Y4K0 | extracellular | - | LOXL2 | -
prot_Q9Y4K4_exchange | → prot_Q9Y4K4 | extracellular | - | MAP4K5 | -
prot_Q9Y4X1_exchange | → prot_Q9Y4X1 | extracellular | - | UGT2A1 | -
prot_Q9Y530_exchange | → prot_Q9Y530 | extracellular | - | OARD1 | -
prot_Q9Y535_exchange | → prot_Q9Y535 | extracellular | - | POLR3H | -
prot_Q9Y572_exchange | → prot_Q9Y572 | extracellular | - | RIPK3 | -
prot_Q9Y5B0_exchange | → prot_Q9Y5B0 | extracellular | - | CTDP1 | -
prot_Q9Y5B8_exchange | → prot_Q9Y5B8 | extracellular | - | NME7 | -
prot_Q9Y5K3_exchange | → prot_Q9Y5K3 | extracellular | - | PCYT1B | -
prot_Q9Y5K8_exchange | → prot_Q9Y5K8 | extracellular | - | ATP6V1D | -
prot_Q9Y5L3_exchange | → prot_Q9Y5L3 | extracellular | - | ENTPD2 | -
HMR_4134No1: (No1) | 0.0308642 prot_Q9Y5L3 + pmet_HMR_4134 → GMP + Pi | extracellular | - | ENTPD2 | -
HMR_4060No1: (No1) | 3.43359e-06 prot_Q9Y5L3 + pmet_HMR_4060 → Pi + UMP | extracellular | - | ENTPD2 | -
HMR_4136No1: (No1) | 0.0365497 prot_Q9Y5L3 + pmet_HMR_4136 → GDP + Pi | extracellular | - | ENTPD2 | -
HMR_4342No1: (No1) | 0.0173611 prot_Q9Y5L3 + pmet_HMR_4342 → IMP + Pi | extracellular | - | ENTPD2 | -
HMR_8474No1: (No1) | 0.00115741 prot_Q9Y5L3 + pmet_HMR_8474 → AMP + 2 Pi | extracellular | - | ENTPD2 | -
prot_Q9Y5L5_exchange | → prot_Q9Y5L5 | extracellular | - | LENEP | -
prot_Q9Y5P4_exchange | → prot_Q9Y5P4 | extracellular | - | CERT1 | -
prot_Q9Y5P6_exchange | → prot_Q9Y5P6 | extracellular | - | GMPPB | -
prot_Q9Y5P8_exchange | → prot_Q9Y5P8 | extracellular | - | ENSG00000167393 | -
prot_Q9Y5Q0_exchange | → prot_Q9Y5Q0 | extracellular | - | FADS3 | -
prot_Q9Y5S2_exchange | → prot_Q9Y5S2 | extracellular | - | CDC42BPB | -
prot_Q9Y5X9_exchange | → prot_Q9Y5X9 | extracellular | - | LIPG | -
HMR_0003No4: (No4) | pmet_HMR_0003 + 3.10945e-08 prot_Q9Y5X9 → 1-acylglycerol-chylomicron pool + fatty acid-chylomicron pool | extracellular | - | LIPG | -
LPSeNo1: Lipase (No1) | 3.10945e-08 prot_Q9Y5X9 + pmet_LPSe → H+ + 1,2-diacylglycerol-LD-TAG pool + R Total 3 Position | extracellular | - | LIPG | -
prot_Q9Y5Z6_exchange | → prot_Q9Y5Z6 | extracellular | - | B3GALT1 | -
prot_Q9Y5Z9_exchange | → prot_Q9Y5Z9 | extracellular | - | UBIAD1 | -
prot_Q9Y600_exchange | → prot_Q9Y600 | extracellular | - | CSAD | -
prot_Q9Y616_exchange | → prot_Q9Y616 | extracellular | - | IRAK3 | -
prot_Q9Y617_exchange | → prot_Q9Y617 | extracellular | - | PSAT1 | -
prot_Q9Y661_exchange | → prot_Q9Y661 | extracellular | - | HS3ST4 | -
prot_Q9Y662_exchange | → prot_Q9Y662 | extracellular | - | HS3ST3B1 | -
prot_Q9Y663_exchange | → prot_Q9Y663 | extracellular | - | HS3ST3A1 | -
prot_Q9Y672_exchange | → prot_Q9Y672 | extracellular | - | ALG6 | -
prot_Q9Y673_exchange | → prot_Q9Y673 | extracellular | - | ALG5 | -
prot_Q9Y6A2_exchange | → prot_Q9Y6A2 | extracellular | - | CYP46A1 | -
prot_Q9Y6A9_exchange | → prot_Q9Y6A9 | extracellular | - | SPCS1 | -
prot_Q9Y6E0_exchange | → prot_Q9Y6E0 | extracellular | - | STK24 | -
prot_Q9Y6J8_exchange | → prot_Q9Y6J8 | extracellular | - | STYXL1 | -
prot_Q9Y6K0_exchange | → prot_Q9Y6K0 | extracellular | - | CEPT1 | -
prot_Q9Y6K1_exchange | → prot_Q9Y6K1 | extracellular | - | DNMT3A | -
prot_Q9Y6K8_exchange | → prot_Q9Y6K8 | extracellular | - | AK5 | -
prot_Q9Y6M4_exchange | → prot_Q9Y6M4 | extracellular | - | CSNK1G3 | -
prot_Q9Y6M9_exchange | → prot_Q9Y6M9 | extracellular | - | NDUFB9 | -
prot_Q9Y6R4_exchange | → prot_Q9Y6R4 | extracellular | - | MAP3K4 | -
prot_Q9Y6V7_exchange | → prot_Q9Y6V7 | extracellular | - | DDX49 | -
prot_Q9Y6W6_exchange | → prot_Q9Y6W6 | extracellular | - | DUSP10 | -